Homologous recombination - Leclercia sp. J807
KEGG pathway lea03440
Organism: Leclercia sp. J807 (Prokaryotes > Bacteria > Enterobacteria > Leclercia)
Genes are placed on KEGG's reference pathway by orthology. The organism may not use every step.
Class: Genetic Information Processing > Replication and repair

Genes:
* recJ (GNG26_18135): single-stranded-DNA-specific exonuclease RecJ [K07462; EC 3.1.-.-]
* GNG26_01285: single-stranded DNA-binding protein SSB1 [K03111]
* ssb (GNG26_09850): single-stranded DNA-binding protein [K03111]
* recF (GNG26_00015): DNA replication/repair protein RecF [K03629]
* recO (GNG26_16720): DNA repair protein RecO [K03584]
* recR (GNG26_04960): recombination protein RecR [K06187]
* recA (GNG26_17460): recombinase RecA [K03553]
* polA (GNG26_22170): DNA polymerase I [K02335; EC 2.7.7.7]
* ruvA (GNG26_13765): Holliday junction branch migration protein RuvA [K03550]
* ruvB (GNG26_13760): Holliday junction branch migration DNA helicase RuvB [K03551; EC 5.6.2.4]
* ruvC (GNG26_13770): crossover junction endodeoxyribonuclease RuvC [K01159; EC 3.1.21.10]
* recG (GNG26_00370): ATP-dependent DNA helicase RecG [K03655; EC 5.6.2.4]
* recB (GNG26_17895): exodeoxyribonuclease V subunit beta [K03582; EC 3.1.11.5]
* recC (GNG26_17905): exodeoxyribonuclease V subunit gamma [K03583; EC 3.1.11.5]
* recD (GNG26_17890): exodeoxyribonuclease V subunit alpha [K03581; EC 3.1.11.5]
* dnaE (GNG26_03870): DNA polymerase III subunit alpha [K02337; EC 2.7.7.7]
* dnaN (GNG26_00010): DNA polymerase III subunit beta [K02338; EC 2.7.7.7]
* GNG26_04950: DNA polymerase III subunit gamma/tau [K02343; EC 2.7.7.7]
* holA (GNG26_05965): DNA polymerase III subunit delta [K02340; EC 2.7.7.7]
* holB (GNG26_08365): DNA polymerase III subunit delta' [K02341; EC 2.7.7.7]
* dnaQ (GNG26_04030): DNA polymerase III subunit epsilon [K02342; EC 2.7.7.7]
* GNG26_13675: DNA polymerase III subunit theta [K02345; EC 2.7.7.7]
* holC (GNG26_19595): DNA polymerase III subunit chi [K02339; EC 2.7.7.7]
* GNG26_02920: DNA polymerase III subunit psi [K02344; EC 2.7.7.7]
* priA (GNG26_21615): primosomal protein N' [K04066; EC 5.6.2.4]
* priB (GNG26_01950): primosomal replication protein N [K02686]
* priC (GNG26_04935): primosomal replication protein N'' [K04067]
* dnaT (GNG26_02845): primosomal protein DnaT [K02317]
